A KEGG organism pathway
Organism: Marinomonas sp. RS-M-Aa-14 (Prokaryotes > Bacteria > other Gammaproteobacteria > Marinomonas)
Genes are placed on KEGG's reference pathway by orthology. The organism may not use every step.
Only part of this genome's gene assignments is listed here.

[Reactions]
  alpha-D-Ribose 1-phosphate <=> D-Ribose 5-phosphate (R01057, EC 5.4.2.2). Catalysed by phosphoglucomutase: pgm (ACJ3XJ_05320).

The pathway described above: Pentose phosphate pathway - Marinomonas sp. RS-M-Aa-14
KEGG pathway mrsm00030
Class: Metabolism > Carbohydrate metabolism
